A KEGG organism pathway
Organism: Purpureocillium takamizusanense (Eukaryotes > Fungi > Ascomycetes > Sordariomycetes)
Genes are placed on KEGG's reference pathway by orthology. The organism may not use every step.

## Reaction sequence 1
1) Pyruvate => (S)-2-Acetolactate. (S)-2-Acetolactate + CO2 <=> 2 Pyruvate (R00226, EC 2.2.1.6). Catalysed by acetolactate synthase I/II/III large subunit: ILV2 (JDV02_005492); acetolactate synthase I/III small subunit: ILV6 (JDV02_006216).
2) (S)-2-Acetolactate <=> 3-Hydroxy-3-methyl-2-oxobutanoic acid (R05071, EC 1.1.1.86). Catalysed by ketol-acid reductoisomerase: ILV5 (JDV02_006806).
3) 3-Hydroxy-3-methyl-2-oxobutanoic acid => (R)-2,3-Dihydroxy-3-methylbutanoate. (R)-2,3-Dihydroxy-3-methylbutanoate + NADP+ <=> 3-Hydroxy-3-methyl-2-oxobutanoic acid + NADPH + H+ (R04440, EC 1.1.1.86). Catalysed by ketol-acid reductoisomerase: ILV5.
  Alternative to steps 2-3: (S)-2-Acetolactate => (R)-2,3-Dihydroxy-3-methylbutanoate. (R)-2,3-Dihydroxy-3-methylbutanoate + NADP+ <=> (S)-2-Acetolactate + NADPH + H+ (R04439, EC 1.1.1.86). Catalysed by ketol-acid reductoisomerase: ILV5.
4) (R)-2,3-Dihydroxy-3-methylbutanoate => 3-Methyl-2-oxobutanoic acid. (R)-2,3-Dihydroxy-3-methylbutanoate <=> 3-Methyl-2-oxobutanoic acid + H2O (R04441, EC 4.2.1.9). Catalysed by dihydroxy-acid dehydratase: ILV3 (JDV02_004203), JDV02_008770.
5) 3-Methyl-2-oxobutanoic acid <=> L-Valine. L-Valine + 2-Oxoglutarate <=> 3-Methyl-2-oxobutanoic acid + L-Glutamate (R01214, EC 2.6.1.42). Catalysed by branched-chain amino acid aminotransferase: JDV02_002877, JDV02_003511, BAT2 (JDV02_004530), JDV02_007274.
6) New starting compound: 2-Oxobutanoate => (S)-2-Aceto-2-hydroxybutanoate. Pyruvate + 2-Oxobutanoate <=> (S)-2-Aceto-2-hydroxybutanoate + CO2 (R08648, EC 2.2.1.6). Catalysed by acetolactate synthase I/II/III large subunit: ILV2; acetolactate synthase I/III small subunit: ILV6.
7) (S)-2-Aceto-2-hydroxybutanoate <=> (R)-3-Hydroxy-3-methyl-2-oxopentanoate (R05069, EC 1.1.1.86). Catalysed by ketol-acid reductoisomerase: ILV5.
8) (R)-3-Hydroxy-3-methyl-2-oxopentanoate => (R)-2,3-Dihydroxy-3-methylpentanoate. (R)-2,3-Dihydroxy-3-methylpentanoate + NADP+ <=> (R)-3-Hydroxy-3-methyl-2-oxopentanoate + NADPH + H+ (R05068, EC 1.1.1.86). Catalysed by ketol-acid reductoisomerase: ILV5.
9) (R)-2,3-Dihydroxy-3-methylpentanoate => (S)-3-Methyl-2-oxopentanoic acid. (R)-2,3-Dihydroxy-3-methylpentanoate <=> (S)-3-Methyl-2-oxopentanoic acid + H2O (R05070, EC 4.2.1.9). Catalysed by dihydroxy-acid dehydratase: ILV3, JDV02_008770.
10) (S)-3-Methyl-2-oxopentanoic acid <=> L-Isoleucine. L-Isoleucine + 2-Oxoglutarate <=> (S)-3-Methyl-2-oxopentanoic acid + L-Glutamate (R02199, EC 2.6.1.42). Catalysed by branched-chain amino acid aminotransferase: JDV02_002877, JDV02_003511, BAT2, JDV02_007274.

## Reaction sequence 2 (genes listed for only part of it)
1) L-Aspartate => 4-Phospho-L-aspartate. ATP + L-Aspartate <=> ADP + 4-Phospho-L-aspartate (R00480, EC 2.7.2.4). Catalysed by aspartate kinase: JDV02_005346.
2) 4-Phospho-L-aspartate => L-Aspartate 4-semialdehyde. L-Aspartate 4-semialdehyde + Orthophosphate + NADP+ <=> 4-Phospho-L-aspartate + NADPH + H+ (R02291, EC 1.2.1.11). Catalysed by aspartate-semialdehyde dehydrogenase: HOM2 (JDV02_009943).
3) L-Aspartate 4-semialdehyde => L-Homoserine. L-Homoserine + NAD+ <=> L-Aspartate 4-semialdehyde + NADH + H+ (R01773, EC 1.1.1.3). Catalysed by homoserine dehydrogenase: HOM6 (JDV02_004457). Alternatively: L-Homoserine + NADP+ <=> L-Aspartate 4-semialdehyde + NADPH + H+ (R01775, EC 1.1.1.3). Catalysed by homoserine dehydrogenase: HOM6.
4) L-Homoserine => O-Succinyl-L-homoserine. Succinyl-CoA + L-Homoserine <=> CoA + O-Succinyl-L-homoserine (R01777, EC 2.3.1.46). Catalysed by homoserine O-acetyltransferase/O-succinyltransferase: JDV02_003073.
5) O-Succinyl-L-homoserine => L-Cystathionine. O-Succinyl-L-homoserine + L-Cysteine <=> L-Cystathionine + Succinate (R03260, EC 2.5.1.48). Catalysed by cystathionine gamma-synthase: STR2 (JDV02_003679), JDV02_004643, JDV02_006299, JDV02_008047.
6) From the product of step 3: L-Homoserine => O-Phospho-L-homoserine. ATP + L-Homoserine <=> ADP + O-Phospho-L-homoserine (R01771, EC 2.7.1.39). Catalysed by homoserine kinase: THR1 (JDV02_006926).
7) O-Phospho-L-homoserine => L-Cystathionine. Reaction R13363. No gene is listed for this step.
8) L-Cystathionine => L-Homocysteine. L-Cystathionine + H2O <=> L-Homocysteine + Ammonia + Pyruvate (R01286, EC 4.4.1.13). Catalysed by cysteine-S-conjugate beta-lyase: STR3 (JDV02_008010).
9) L-Homocysteine => L-Methionine. 5-Methyltetrahydropteroyltri-L-glutamate + L-Homocysteine <=> Tetrahydropteroyltri-L-glutamate + L-Methionine (R04405, EC 2.1.1.14). Catalysed by 5-methyltetrahydropteroyltriglutamate--homocysteine methyltransferase: MET6 (JDV02_006004).

## Reaction sequence 3
1) 5-Phospho-alpha-D-ribose 1-diphosphate => 1-(5-Phospho-D-ribosyl)-ATP. 1-(5-Phospho-D-ribosyl)-ATP + Diphosphate <=> ATP + 5-Phospho-alpha-D-ribose 1-diphosphate (R01071, EC 2.4.2.17). Catalysed by ATP phosphoribosyltransferase: HIS1 (JDV02_001821).
2) 1-(5-Phospho-D-ribosyl)-ATP => Phosphoribosyl-AMP. 1-(5-Phospho-D-ribosyl)-ATP + H2O <=> Phosphoribosyl-AMP + Diphosphate (R04035, EC 3.6.1.31). Catalysed by phosphoribosyl-ATP pyrophosphohydrolase / phosphoribosyl-AMP cyclohydrolase / histidinol dehydrogenase: HIS4 (JDV02_009315).
3) Phosphoribosyl-AMP => 5-(5-Phospho-D-ribosylaminoformimino)-1-(5-phosphoribosyl)-imidazole-4-carboxamide. Phosphoribosyl-AMP + H2O <=> 5-(5-Phospho-D-ribosylaminoformimino)-1-(5-phosphoribosyl)-imidazole-4-carboxamide (R04037, EC 3.5.4.19). Catalysed by phosphoribosyl-ATP pyrophosphohydrolase / phosphoribosyl-AMP cyclohydrolase / histidinol dehydrogenase: HIS4.
4) 5-(5-Phospho-D-ribosylaminoformimino)-1-(5-phosphoribosyl)-imidazole-4-carboxamide <=> N-(5'-Phospho-D-1'-ribulosylformimino)-5-amino-1-(5''-phospho-D-ribosyl)-4-imidazolecarboxamide (R04640, EC 5.3.1.16). Catalysed by phosphoribosylformimino-5-aminoimidazole carboxamide ribotide isomerase: HIS6 (JDV02_000859).
5) N-(5'-Phospho-D-1'-ribulosylformimino)-5-amino-1-(5''-phospho-D-ribosyl)-4-imidazolecarboxamide => D-erythro-1-(Imidazol-4-yl)glycerol 3-phosphate. N-(5'-Phospho-D-1'-ribulosylformimino)-5-amino-1-(5''-phospho-D-ribosyl)-4-imidazolecarboxamide + L-Glutamine <=> D-erythro-1-(Imidazol-4-yl)glycerol 3-phosphate + 1-(5'-Phosphoribosyl)-5-amino-4-imidazolecarboxamide + L-Glutamate (R04558, EC 4.3.2.10). Catalysed by imidazole glycerol-phosphate synthase: HIS7 (JDV02_006854).
6) D-erythro-1-(Imidazol-4-yl)glycerol 3-phosphate => 3-(Imidazol-4-yl)-2-oxopropyl phosphate. D-erythro-1-(Imidazol-4-yl)glycerol 3-phosphate <=> 3-(Imidazol-4-yl)-2-oxopropyl phosphate + H2O (R03457, EC 4.2.1.19). Catalysed by imidazoleglycerol-phosphate dehydratase: HIS3 (JDV02_005026).
7) 3-(Imidazol-4-yl)-2-oxopropyl phosphate => L-Histidinol phosphate. L-Histidinol phosphate + 2-Oxoglutarate <=> 3-(Imidazol-4-yl)-2-oxopropyl phosphate + L-Glutamate (R03243, EC 2.6.1.9). Catalysed by histidinol-phosphate aminotransferase: HIS5 (JDV02_007805).
8) L-Histidinol phosphate => L-Histidinol. L-Histidinol phosphate + H2O <=> L-Histidinol + Orthophosphate (R03013, EC 3.1.3.15). Catalysed by histidinol-phosphatase (PHP family): JDV02_003047.
9) L-Histidinol => L-Histidinal. L-Histidinol + NAD+ <=> L-Histidinal + NADH + H+ (R03012, EC 1.1.1.23). Catalysed by phosphoribosyl-ATP pyrophosphohydrolase / phosphoribosyl-AMP cyclohydrolase / histidinol dehydrogenase: HIS4.
10) L-Histidinal => L-Histidine. L-Histidinal + H2O + NAD+ <=> L-Histidine + NADH + H+ (R01163, EC 1.1.1.23). Catalysed by phosphoribosyl-ATP pyrophosphohydrolase / phosphoribosyl-AMP cyclohydrolase / histidinol dehydrogenase: HIS4.

## Reaction sequence 4
1) Phosphoenolpyruvate + D-Erythrose 4-phosphate => 2-Dehydro-3-deoxy-D-arabino-heptonate 7-phosphate. Phosphoenolpyruvate + D-Erythrose 4-phosphate + H2O <=> 2-Dehydro-3-deoxy-D-arabino-heptonate 7-phosphate + Orthophosphate (R01826, EC 2.5.1.54). Catalysed by 3-deoxy-7-phosphoheptulonate synthase: ARO3 (JDV02_001378), ARO4 (JDV02_008655), ARO8_2 (JDV02_009473).
2) 2-Dehydro-3-deoxy-D-arabino-heptonate 7-phosphate => 3-Dehydroquinate. 2-Dehydro-3-deoxy-D-arabino-heptonate 7-phosphate <=> 3-Dehydroquinate + Orthophosphate (R03083, EC 4.2.3.4). Catalysed by 3-dehydroquinate synthase: JDV02_002896; pentafunctional AROM polypeptide: ARO1 (JDV02_002701).
3) 3-Dehydroquinate => 3-Dehydroshikimate. 3-Dehydroquinate <=> 3-Dehydroshikimate + H2O (R03084, EC 4.2.1.10). Catalysed by 3-dehydroquinate dehydratase I: JDV02_002175; 3-dehydroquinate dehydratase II: JDV02_003518; pentafunctional AROM polypeptide: ARO1.
4) 3-Dehydroshikimate => Shikimate. Shikimate + NADP+ <=> 3-Dehydroshikimate + NADPH + H+ (R02413, EC 1.1.1.25). Catalysed by pentafunctional AROM polypeptide: ARO1.
5) Shikimate => Shikimate 3-phosphate. ATP + Shikimate <=> ADP + Shikimate 3-phosphate (R02412, EC 2.7.1.71). Catalysed by pentafunctional AROM polypeptide: ARO1.
6) Shikimate 3-phosphate => 5-O-(1-Carboxyvinyl)-3-phosphoshikimate. Phosphoenolpyruvate + Shikimate 3-phosphate <=> Orthophosphate + 5-O-(1-Carboxyvinyl)-3-phosphoshikimate (R03460, EC 2.5.1.19). Catalysed by pentafunctional AROM polypeptide: ARO1.
7) 5-O-(1-Carboxyvinyl)-3-phosphoshikimate => Chorismate. 5-O-(1-Carboxyvinyl)-3-phosphoshikimate <=> Chorismate + Orthophosphate (R01714, EC 4.2.3.5). Catalysed by chorismate synthase: ARO2 (JDV02_010440).

## Reaction sequence 5
1) 2-Oxoglutarate + Acetyl-CoA => (R)-2-Hydroxybutane-1,2,4-tricarboxylate. Acetyl-CoA + H2O + 2-Oxoglutarate <=> (R)-2-Hydroxybutane-1,2,4-tricarboxylate + CoA (R00271, EC 2.3.3.14). Catalysed by homocitrate synthase: LYS21 (JDV02_002478).
2) (R)-2-Hydroxybutane-1,2,4-tricarboxylate => (Z)-But-1-ene-1,2,4-tricarboxylate. (R)-2-Hydroxybutane-1,2,4-tricarboxylate <=> (Z)-But-1-ene-1,2,4-tricarboxylate + H2O (R03444, EC 4.2.1.-). Catalysed by homoaconitase: ACO2_1 (JDV02_006694).
3) (Z)-But-1-ene-1,2,4-tricarboxylate => Homoisocitrate. Homoisocitrate <=> (Z)-But-1-ene-1,2,4-tricarboxylate + H2O (R04371, EC 4.2.1.36). Catalysed by homoaconitate hydratase: LYS4 (JDV02_004274).
4) Homoisocitrate => 2-Oxoadipate. Homoisocitrate + NAD+ <=> 2-Oxoadipate + CO2 + NADH + H+ (R01934, EC 1.1.1.87). Catalysed by homoisocitrate dehydrogenase: LYS12 (JDV02_009506).
5) 2-Oxoadipate <=> L-2-Aminoadipate. L-2-Aminoadipate + 2-Oxoglutarate <=> 2-Oxoadipate + L-Glutamate (R01939, EC 2.6.1.39). Catalysed by aromatic amino acid aminotransferase I / 2-aminoadipate transaminase: ARO8_1 (JDV02_001737).
6) L-2-Aminoadipate => L-2-Aminoadipate adenylate. L-2-Aminoadipate + ATP <=> L-2-Aminoadipate adenylate + Diphosphate (R03098, EC 1.2.1.95). Catalysed by L-2-aminoadipate reductase: LYS2 (JDV02_004246).
7) L-2-Aminoadipate adenylate => alpha-Aminoadipoyl-S-acyl enzyme. L-2-Aminoadipate adenylate + Holo-Lys2 <=> alpha-Aminoadipoyl-S-acyl enzyme + AMP (R04863, EC 1.2.1.95). Catalysed by L-2-aminoadipate reductase: LYS2.
8) alpha-Aminoadipoyl-S-acyl enzyme => L-2-Aminoadipate 6-semialdehyde. alpha-Aminoadipoyl-S-acyl enzyme + NADPH + H+ <=> L-2-Aminoadipate 6-semialdehyde + Holo-Lys2 + NADP+ (R04390, EC 1.2.1.95). Catalysed by L-2-aminoadipate reductase: LYS2.
9) L-2-Aminoadipate 6-semialdehyde => N6-(L-1,3-Dicarboxypropyl)-L-lysine. N6-(L-1,3-Dicarboxypropyl)-L-lysine + NADP+ + H2O <=> L-Glutamate + L-2-Aminoadipate 6-semialdehyde + NADPH + H+ (R02315, EC 1.5.1.10). Catalysed by saccharopine dehydrogenase (NADP+, L-glutamate forming): LYS9 (JDV02_005266).
10) N6-(L-1,3-Dicarboxypropyl)-L-lysine => L-Lysine. N6-(L-1,3-Dicarboxypropyl)-L-lysine + NAD+ + H2O <=> L-Lysine + 2-Oxoglutarate + NADH + H+ (R00715, EC 1.5.1.7). Catalysed by saccharopine dehydrogenase (NAD+, L-lysine forming): LYS1 (JDV02_004112).

## Reaction sequence 6
1) Chorismate => Anthranilate. Chorismate + Ammonia <=> Anthranilate + Pyruvate + H2O (R00985, EC 4.1.3.27). Catalysed by anthranilate synthase component I: TRP2 (JDV02_006223); anthranilate synthase / indole-3-glycerol phosphate synthase / phosphoribosylanthranilate isomerase: TRP3_2 (JDV02_007387). Alternatively: Chorismate + L-Glutamine <=> Anthranilate + Pyruvate + L-Glutamate (R00986, EC 4.1.3.27). Catalysed by anthranilate synthase component I: TRP2; anthranilate synthase / indole-3-glycerol phosphate synthase / phosphoribosylanthranilate isomerase: TRP3_2.
2) Anthranilate => N-(5-Phospho-D-ribosyl)anthranilate. N-(5-Phospho-D-ribosyl)anthranilate + Diphosphate <=> Anthranilate + 5-Phospho-alpha-D-ribose 1-diphosphate (R01073, EC 2.4.2.18). Catalysed by anthranilate phosphoribosyltransferase: TRP4 (JDV02_007169).
3) N-(5-Phospho-D-ribosyl)anthranilate <=> 1-(2-Carboxyphenylamino)-1-deoxy-D-ribulose 5-phosphate (R03509, EC 5.3.1.24). Catalysed by anthranilate synthase / indole-3-glycerol phosphate synthase / phosphoribosylanthranilate isomerase: TRP3_2.
4) 1-(2-Carboxyphenylamino)-1-deoxy-D-ribulose 5-phosphate => Indoleglycerol phosphate. 1-(2-Carboxyphenylamino)-1-deoxy-D-ribulose 5-phosphate <=> Indoleglycerol phosphate + CO2 + H2O (R03508, EC 4.1.1.48). Catalysed by anthranilate synthase / indole-3-glycerol phosphate synthase / phosphoribosylanthranilate isomerase: TRP3_2.
5) Indoleglycerol phosphate => L-Tryptophan. L-Serine + Indoleglycerol phosphate <=> L-Tryptophan + D-Glyceraldehyde 3-phosphate + H2O (R02722, EC 4.2.1.20). Catalysed by tryptophan synthase: TRP3_1 (JDV02_005916).

## Reaction sequence 7
1) L-Glutamate => N-Acetyl-L-glutamate. Acetyl-CoA + L-Glutamate <=> CoA + N-Acetyl-L-glutamate (R00259, EC 2.3.1.1). Catalysed by amino-acid N-acetyltransferase: ARG2 (JDV02_008002); glutamate N-acetyltransferase / amino-acid N-acetyltransferase: ECM42 (JDV02_005025).
2) N-Acetyl-L-glutamate => N-Acetyl-L-glutamate 5-phosphate. ATP + N-Acetyl-L-glutamate <=> ADP + N-Acetyl-L-glutamate 5-phosphate (R02649, EC 2.7.2.8). Catalysed by N-acetyl-gamma-glutamyl-phosphate reductase / acetylglutamate kinase: ARG6 (JDV02_000510).
3) N-Acetyl-L-glutamate 5-phosphate => N-Acetyl-L-glutamate 5-semialdehyde. N-Acetyl-L-glutamate 5-semialdehyde + Orthophosphate + NADP+ <=> N-Acetyl-L-glutamate 5-phosphate + NADPH + H+ (R03443, EC 1.2.1.38). Catalysed by N-acetyl-gamma-glutamyl-phosphate reductase / acetylglutamate kinase: ARG6.
4) N-Acetyl-L-glutamate 5-semialdehyde => N-Acetylornithine. N-Acetylornithine + 2-Oxoglutarate <=> N-Acetyl-L-glutamate 5-semialdehyde + L-Glutamate (R02283, EC 2.6.1.11). Catalysed by acetylornithine aminotransferase: ARG8 (JDV02_010323).
5) N-Acetylornithine => L-Ornithine. N-Acetylornithine + H2O <=> Acetate + L-Ornithine (R00669, EC 3.5.1.16). Catalysed by acetylornithine deacetylase: JDV02_003491. Alternatively: N-Acetylornithine + L-Glutamate <=> L-Ornithine + N-Acetyl-L-glutamate (R02282, EC 2.3.1.35). Catalysed by glutamate N-acetyltransferase / amino-acid N-acetyltransferase: ECM42.

## Reaction sequence 8
1) Glycerone phosphate <=> D-Glyceraldehyde 3-phosphate. D-Glyceraldehyde 3-phosphate <=> Glycerone phosphate (R01015, EC 5.3.1.1). Catalysed by triosephosphate isomerase (TIM): TPI1 (JDV02_000741), JDV02_002358.
2) D-Glyceraldehyde 3-phosphate <=> 3-Phospho-D-glyceroyl phosphate. D-Glyceraldehyde 3-phosphate + Orthophosphate + NAD+ <=> 3-Phospho-D-glyceroyl phosphate + NADH + H+ (R01061, EC 1.2.1.12). Catalysed by glyceraldehyde 3-phosphate dehydrogenase (phosphorylating): GPD1_2 (JDV02_006188).
3) 3-Phospho-D-glyceroyl phosphate <=> 3-Phospho-D-glycerate. ATP + 3-Phospho-D-glycerate <=> ADP + 3-Phospho-D-glyceroyl phosphate (R01512, EC 2.7.2.3). Catalysed by phosphoglycerate kinase: PGK1 (JDV02_009543).
4) 3-Phospho-D-glycerate <=> 2-Phospho-D-glycerate. 2-Phospho-D-glycerate <=> 3-Phospho-D-glycerate (R01518, EC 5.4.2.12). Catalysed by 2,3-bisphosphoglycerate-independent phosphoglycerate mutase: JDV02_003855.
5) 2-Phospho-D-glycerate <=> Phosphoenolpyruvate. 2-Phospho-D-glycerate <=> Phosphoenolpyruvate + H2O (R00658, EC 4.2.1.11). Catalysed by enolase 1/2/3: ENO1 (JDV02_001804).
6) Phosphoenolpyruvate => Pyruvate. ATP + Pyruvate <=> ADP + Phosphoenolpyruvate (R00200, EC 2.7.1.40). Catalysed by pyruvate kinase: PYK1 (JDV02_010534).

## Reaction sequence 9
1) D-Fructose 6-phosphate + D-Glyceraldehyde 3-phosphate <=> D-Erythrose 4-phosphate + D-Xylulose 5-phosphate (R01067, EC 2.2.1.1). Catalysed by transketolase: TKL1 (JDV02_002314).
2) D-Erythrose 4-phosphate + D-Fructose 6-phosphate <=> Sedoheptulose 7-phosphate + D-Glyceraldehyde 3-phosphate. Sedoheptulose 7-phosphate + D-Glyceraldehyde 3-phosphate <=> D-Erythrose 4-phosphate + D-Fructose 6-phosphate (R08575, EC 2.2.1.2). Catalysed by transaldolase: JDV02_002171, TAL1 (JDV02_009802).
3) Sedoheptulose 7-phosphate + D-Glyceraldehyde 3-phosphate <=> D-Ribose 5-phosphate + D-Xylulose 5-phosphate (R01641, EC 2.2.1.1). Catalysed by transketolase: TKL1.
4) D-Xylulose 5-phosphate <=> D-Ribulose 5-phosphate. D-Ribulose 5-phosphate <=> D-Xylulose 5-phosphate (R01529, EC 5.1.3.1). Catalysed by ribulose-phosphate 3-epimerase: RPE1 (JDV02_007159).
5) D-Ribulose 5-phosphate <=> D-Ribose 5-phosphate. D-Ribose 5-phosphate <=> D-Ribulose 5-phosphate (R01056, EC 5.3.1.6). Catalysed by ribose 5-phosphate isomerase A: RKI1 (JDV02_006506); ribose 5-phosphate isomerase B: DERI1 (JDV02_002357).

## Reaction sequence 10
1) Oxaloacetate + Acetyl-CoA => Citrate. Citrate + CoA <=> Acetyl-CoA + H2O + Oxaloacetate (R00351, EC 2.3.3.1, 2.3.3.5). Catalysed by citrate synthase: CIT3 (JDV02_000309), CIT1 (JDV02_006438).
2) Citrate => Isocitrate. Citrate <=> cis-Aconitate + H2O (R01325, EC 4.2.1.3). Catalysed by aconitate hydratase: ACO1 (JDV02_003654). Then: Isocitrate <=> cis-Aconitate + H2O (R01900, EC 4.2.1.3). Catalysed by aconitate hydratase: ACO1. Alternatively: Citrate <=> Isocitrate (R01324, EC 4.2.1.3). Catalysed by aconitate hydratase: ACO1.
3) Isocitrate => 2-Oxoglutarate. Isocitrate + NADP+ <=> Oxalosuccinate + NADPH + H+ (R01899, EC 1.1.1.42). Catalysed by isocitrate dehydrogenase: IDP2 (JDV02_007208). Then: Oxalosuccinate <=> 2-Oxoglutarate + CO2 (R00268, EC 1.1.1.42). Catalysed by isocitrate dehydrogenase: IDP2. Alternatively: Isocitrate + NADP+ <=> 2-Oxoglutarate + CO2 + NADPH + H+ (R00267, EC 1.1.1.42). Catalysed by isocitrate dehydrogenase: IDP2. Alternatively: Isocitrate + NAD+ <=> 2-Oxoglutarate + CO2 + NADH + H+ (R00709, EC 1.1.1.41). Catalysed by isocitrate dehydrogenase (NAD+): IDH1 (JDV02_003384), IDH2 (JDV02_007847).

## Reaction sequence 11
1) 3-Phospho-D-glycerate <=> 3-Phosphonooxypyruvate. 3-Phospho-D-glycerate + NAD+ <=> 3-Phosphonooxypyruvate + NADH + H+ (R01513, EC 1.1.1.95). Catalysed by D-3-phosphoglycerate dehydrogenase / 2-oxoglutarate reductase: JDV02_004563, SER33 (JDV02_005391).
2) 3-Phosphonooxypyruvate <=> O-Phospho-L-serine. O-Phospho-L-serine + 2-Oxoglutarate <=> 3-Phosphonooxypyruvate + L-Glutamate (R04173, EC 2.6.1.52). Catalysed by phosphoserine aminotransferase: SER1 (JDV02_004902).
3) O-Phospho-L-serine => L-Serine. O-Phospho-L-serine + H2O <=> L-Serine + Orthophosphate (R00582, EC 3.1.3.3). Catalysed by phosphoserine phosphatase: SER2 (JDV02_000494).

## Reaction sequence 12
1) Chorismate <=> Prephenate (R01715, EC 5.4.99.5). Catalysed by chorismate mutase: ARO7 (JDV02_007870).
2) Prephenate => Phenylpyruvate. Prephenate <=> Phenylpyruvate + H2O + CO2 (R01373, EC 4.2.1.51). Catalysed by prephenate dehydratase: PHA2 (JDV02_007461).
3) Phenylpyruvate => L-Phenylalanine. L-Phenylalanine + 2-Oxoglutarate <=> Phenylpyruvate + L-Glutamate (R00694, EC 2.6.1.1, 2.6.1.5, 2.6.1.57, 2.6.1.9). Catalysed by histidinol-phosphate aminotransferase: HIS5; aromatic amino acid aminotransferase I / 2-aminoadipate transaminase: ARO8_1; aspartate aminotransferase, cytoplasmic: aat2 (JDV02_007641); aspartate aminotransferase, mitochondrial: AAT1 (JDV02_005919).

## Reaction sequence 13
1) Chorismate => Prephenate. Reaction R01715 (ARO7), as in step 1 of reaction sequence 12.
2) Prephenate => 3-(4-Hydroxyphenyl)pyruvate. Prephenate + NADP+ <=> 3-(4-Hydroxyphenyl)pyruvate + CO2 + NADPH + H+ (R01730, EC 1.3.1.13). Catalysed by prephenate dehydrogenase (NADP+): TYR1 (JDV02_003621).
3) 3-(4-Hydroxyphenyl)pyruvate => L-Tyrosine. L-Tyrosine + 2-Oxoglutarate <=> 3-(4-Hydroxyphenyl)pyruvate + L-Glutamate (R00734, EC 2.6.1.1, 2.6.1.5, 2.6.1.57, 2.6.1.9). Catalysed by histidinol-phosphate aminotransferase: HIS5; aromatic amino acid aminotransferase I / 2-aminoadipate transaminase: ARO8_1; aspartate aminotransferase, cytoplasmic: aat2; aspartate aminotransferase, mitochondrial: AAT1.

## Reaction sequence 14
1) L-Glutamate => L-Glutamyl 5-phosphate. ATP + L-Glutamate <=> ADP + L-Glutamyl 5-phosphate (R00239, EC 2.7.2.11). Catalysed by glutamate 5-kinase: PRO1 (JDV02_000994).
2) L-Glutamyl 5-phosphate => L-Glutamate 5-semialdehyde. L-Glutamate 5-semialdehyde + Orthophosphate + NADP+ <=> L-Glutamyl 5-phosphate + NADPH + H+ (R03313, EC 1.2.1.41). Catalysed by glutamate-5-semialdehyde dehydrogenase: PRO2 (JDV02_006802).
3) L-Glutamate 5-semialdehyde => (S)-1-Pyrroline-5-carboxylate. L-Glutamate 5-semialdehyde <=> (S)-1-Pyrroline-5-carboxylate + H2O (R03314). Non-enzymatic.
4) (S)-1-Pyrroline-5-carboxylate => L-Proline. L-Proline + NADP+ <=> (S)-1-Pyrroline-5-carboxylate + NADPH + H+ (R01251, EC 1.5.1.2). Catalysed by pyrroline-5-carboxylate reductase: PRO3 (JDV02_000821), JDV02_004117.

## Reaction sequence 15
1) Carbamoyl phosphate + L-Ornithine => L-Citrulline. Carbamoyl phosphate + L-Ornithine <=> Orthophosphate + L-Citrulline (R01398, EC 2.1.3.3). Catalysed by ornithine carbamoyltransferase: ARG3 (JDV02_006215).
2) L-Citrulline + L-Aspartate => N-(L-Arginino)succinate. ATP + L-Citrulline + L-Aspartate <=> AMP + Diphosphate + N-(L-Arginino)succinate (R01954, EC 6.3.4.5). Catalysed by argininosuccinate synthase: JDV02_005037.
3) N-(L-Arginino)succinate => L-Arginine + Fumarate. N-(L-Arginino)succinate <=> Fumarate + L-Arginine (R01086, EC 4.3.2.1). Catalysed by argininosuccinate lyase: JDV02_006532.

## Reaction sequence 16
1) L-Serine + L-Homocysteine => L-Cystathionine. L-Serine + L-Homocysteine <=> L-Cystathionine + H2O (R01290, EC 4.2.1.22). Catalysed by cystathionine beta-synthase: CYS4 (JDV02_009753).
2) L-Cystathionine => L-Cysteine. L-Cystathionine + H2O <=> L-Cysteine + Ammonia + 2-Oxobutanoate (R01001, EC 4.4.1.1). Catalysed by cystathionine gamma-lyase: CYS3 (JDV02_001607).

## Reaction sequence 17 (genes listed for only part of it)
1) D-Ribulose 5-phosphate + Formaldehyde <=> D-arabino-Hex-3-ulose 6-phosphate. Reaction R05338. No gene is listed for this step.
2) D-arabino-Hex-3-ulose 6-phosphate <=> D-Fructose 6-phosphate. Reaction R05339. No gene is listed for this step.
3) D-Fructose 6-phosphate <=> D-Fructose 1,6-bisphosphate. ATP + D-Fructose 6-phosphate <=> ADP + D-Fructose 1,6-bisphosphate (R00756, EC 2.7.1.11). Catalysed by 6-phosphofructokinase 1: PFK1 (JDV02_000502).
4) D-Fructose 1,6-bisphosphate <=> D-Glyceraldehyde 3-phosphate. D-Fructose 1,6-bisphosphate <=> Glycerone phosphate + D-Glyceraldehyde 3-phosphate (R01068, EC 4.1.2.13). Catalysed by fructose-bisphosphate aldolase, class II: FBA1 (JDV02_005424).

## Further reactions
  N-Acetyl-L-citrulline => L-Citrulline. N-Acetyl-L-citrulline + H2O <=> Acetate + L-Citrulline (R09107, EC 3.5.1.16). Catalysed by acetylornithine deacetylase: JDV02_003491.
  L-Threonine => 2-Oxobutanoate. L-Threonine <=> 2-Oxobutanoate + Ammonia (R00996, EC 4.3.1.19). Catalysed by threonine dehydratase: JDV02_006805, ILV1 (JDV02_009083); L-serine/L-threonine ammonia-lyase: CHA1_1 (JDV02_005230), CHA1_3 (JDV02_008215).
  L-Methionine => S-Adenosyl-L-methionine. Orthophosphate + Diphosphate + S-Adenosyl-L-methionine <=> ATP + L-Methionine + H2O (R00177, EC 2.5.1.6). Catalysed by S-adenosylmethionine synthetase: SAM2 (JDV02_001313).
  L-Arginine => L-Ornithine + Urea. L-Arginine + H2O <=> L-Ornithine + Urea (R00551, EC 3.5.3.1). Catalysed by arginase: JDV02_000052, CAR1 (JDV02_003873).
  O-Phospho-L-homoserine => L-Threonine. O-Phospho-L-homoserine + H2O <=> L-Threonine + Orthophosphate (R01466, EC 4.2.3.1). Catalysed by threonine synthase: THR4 (JDV02_006002).
  D-erythro-3-Methylmalate => 2-Oxobutanoate. 2-Oxobutanoate + CO2 + NADH + H+ <=> D-erythro-3-Methylmalate + NAD+ (R00994, EC 1.1.1.85). Catalysed by 3-isopropylmalate dehydrogenase: LEU2_1 (JDV02_001872), LEU2_3 (JDV02_010076).
  L-Arogenate => L-Phenylalanine. L-Arogenate <=> L-Phenylalanine + H2O + CO2 (R00691, EC 4.2.1.51). Catalysed by prephenate dehydratase: PHA2.
  O-Acetyl-L-serine + Hydrogen sulfide => L-Cysteine. O-Acetyl-L-serine + Hydrogen sulfide <=> L-Cysteine + Acetate (R00897, EC 2.5.1.47). Catalysed by cysteine synthase: CYS17 (JDV02_000875), cys12 (JDV02_009363); O-acetylhomoserine/O-acetylserine sulfhydrylase: MET15_1 (JDV02_006444).
  D-Ribose 5-phosphate => 5-Phospho-alpha-D-ribose 1-diphosphate. ATP + D-Ribose 5-phosphate <=> AMP + 5-Phospho-alpha-D-ribose 1-diphosphate (R01049, EC 2.7.6.1). Catalysed by ribose-phosphate pyrophosphokinase: PRS4 (JDV02_004466), PRS5 (JDV02_005990), PRS1 (JDV02_006482).
  Pyruvate => Oxaloacetate. ATP + Pyruvate + HCO3- <=> ADP + Orthophosphate + Oxaloacetate (R00344, EC 6.4.1.1). Catalysed by pyruvate carboxylase: PYC1 (JDV02_001212).
  3-Methyl-2-oxobutanoic acid => alpha-Isopropylmalate. alpha-Isopropylmalate + CoA <=> Acetyl-CoA + 3-Methyl-2-oxobutanoic acid + H2O (R01213, EC 2.3.3.13). Catalysed by 2-isopropylmalate synthase: LEU4 (JDV02_000498).
  alpha-Isopropylmalate => (2R,3S)-3-Isopropylmalate. (2R,3S)-3-Isopropylmalate <=> alpha-Isopropylmalate (R10170, EC 4.2.1.33). Catalysed by 3-isopropylmalate dehydratase: LEU1 (JDV02_007859).
  (2R,3S)-3-Isopropylmalate => 4-Methyl-2-oxopentanoate. (2R,3S)-3-Isopropylmalate + NAD+ <=> 4-Methyl-2-oxopentanoate + CO2 + NADH + H+ (R10052, EC 1.1.1.85). Catalysed by 3-isopropylmalate dehydrogenase: LEU2_1, LEU2_3.
  L-Aspartate <=> Oxaloacetate. L-Aspartate + 2-Oxoglutarate <=> Oxaloacetate + L-Glutamate (R00355, EC 2.6.1.1). Catalysed by aspartate aminotransferase, cytoplasmic: aat2; aspartate aminotransferase, mitochondrial: AAT1.
  L-Aspartate => L-Asparagine. ATP + L-Aspartate + L-Glutamine + H2O <=> AMP + Diphosphate + L-Asparagine + L-Glutamate (R00578, EC 6.3.5.4). Catalysed by asparagine synthase (glutamine-hydrolysing): ASN1 (JDV02_002334).
  L-Glutamate => L-Glutamine. ATP + L-Glutamate + Ammonia <=> ADP + Orthophosphate + L-Glutamine (R00253, EC 6.3.1.2). Catalysed by glutamine synthetase: JDV02_000306, GLN1 (JDV02_002261).
  L-Threonine <=> Glycine. L-Threonine <=> Glycine + Acetaldehyde (R00751, EC 4.1.2.48). Catalysed by threonine aldolase: GLY1 (JDV02_001985), JDV02_004642, JDV02_005245, JDV02_006594, JDV02_010763.
  Glycine <=> L-Serine. 5,10-Methylenetetrahydrofolate + Glycine + H2O <=> Tetrahydrofolate + L-Serine (R00945, EC 2.1.2.1). Catalysed by glycine hydroxymethyltransferase: CBS2 (JDV02_002141), SHM2 (JDV02_003981).
  L-Serine => Pyruvate. L-Serine <=> Pyruvate + Ammonia (R00220, EC 4.3.1.17, 4.3.1.19). Catalysed by threonine dehydratase: JDV02_006805, ILV1; L-serine/L-threonine ammonia-lyase: CHA1_1, CHA1_3.
  L-2-Aminoadipate => L-2-Aminoadipate 6-semialdehyde. L-2-Aminoadipate 6-semialdehyde + NADP+ + AMP + Diphosphate <=> L-2-Aminoadipate + NADPH + H+ + ATP (R11679, EC 1.2.1.95). Catalysed by L-2-aminoadipate reductase: LYS2.
  2-Oxoglutarate <=> L-Glutamate. L-Alanine + 2-Oxoglutarate <=> Pyruvate + L-Glutamate (R00258, EC 2.6.1.2). Catalysed by alanine transaminase: ALT1 (JDV02_008512).
  (S)-1-Pyrroline-5-carboxylate => L-Proline. L-Proline + NAD+ <=> (S)-1-Pyrroline-5-carboxylate + NADH + H+ (R01248, EC 1.5.1.2). Catalysed by pyrroline-5-carboxylate reductase: PRO3, JDV02_004117.
  O-Phospho-L-serine => L-Cysteine. O-Phospho-L-serine + Hydrogen sulfide <=> L-Cysteine + Orthophosphate (R07274, EC 2.5.1.47). Catalysed by cysteine synthase: CYS17, cys12.
  L-Histidinol => L-Histidine. L-Histidinol + 2 NAD+ + H2O <=> L-Histidine + 2 NADH + 2 H+ (R01158, EC 1.1.1.23). Catalysed by phosphoribosyl-ATP pyrophosphohydrolase / phosphoribosyl-AMP cyclohydrolase / histidinol dehydrogenase: HIS4.
  L-Leucine <=> 4-Methyl-2-oxopentanoate. L-Leucine + 2-Oxoglutarate <=> 4-Methyl-2-oxopentanoate + L-Glutamate (R01090, EC 2.6.1.42). Catalysed by branched-chain amino acid aminotransferase: JDV02_002877, JDV02_003511, BAT2, JDV02_007274.

## Other genes on the map
  GLT1 (JDV02_006427): Alanine dehydrogenase [K00264; EC 1.4.1.14]

This pathway is Biosynthesis of amino acids - Purpureocillium takamizusanense.
KEGG pathway ptkz01230
Class: Pathway map

This map presents a modular architecture of the biosynthesis pathways of twenty amino acids, which may be viewed as consisting of the core part and its extensions. The core part is the KEGG module for conversion of three-carbon compounds from glyceraldehyde-3P to pyruvate, together with the pathways around serine and glycine. This KEGG module is the most conserved one in the KEGG MODULE database and is found in almost all the completely sequenced genomes. The extensions are the pathways containing the reaction modules RM001, RM033, RM032, and RM002 for biosynthesis of branched-chain amino acids (left) and basic amino acids (bottom), and the pathways for biosynthesis of histidine and aromatic amino acids (top right). It is interesting to note that the so-called essential amino acids that cannot be synthesized in human and other organisms generally appear in these extensions. Furthermore, the bottom extension of basic amino acids appears to be most divergent containing multiple pathways for lysine biosynthesis and multiple gene sets for arginine biosynthesis.

## Modules complete in this genome
  Valine/isoleucine biosynthesis, pyruvate => valine / 2-oxobutanoate => isoleucine (M00019)
  Serine biosynthesis, glycerate-3P => serine (M00020)
  Shikimate pathway, phosphoenolpyruvate + erythrose-4P => chorismate (M00022)
  Tryptophan biosynthesis, chorismate => tryptophan (M00023)
  Phenylalanine biosynthesis, chorismate => phenylpyruvate => phenylalanine (M00024)
  Tyrosine biosynthesis, chorismate => HPP => tyrosine (M00025)
  Histidine biosynthesis, PRPP => histidine (M00026)
  Ornithine biosynthesis, glutamate => ornithine (M00028)
  Lysine biosynthesis, AAA pathway, 2-oxoglutarate => 2-aminoadipate => lysine (M00030)
  Cysteine biosynthesis, homocysteine + serine => cysteine (M00338)
  Citrate cycle, first carbon oxidation, oxaloacetate => 2-oxoglutarate (M00010)
  Glycolysis, core module involving three-carbon compounds (M00002)
  PRPP biosynthesis, ribose-5P => PRPP (M00005)
  Lysine biosynthesis, 2-oxoglutarate => 2-oxoadipate (M00433)
  Pentose phosphate pathway, non-oxidative phase, fructose-6P => ribose-5P (M00007)
  Proline biosynthesis, glutamate => proline (M00015)
  Methionine biosynthesis, aspartate => homoserine => methionine (M00017)
  Threonine biosynthesis, aspartate => homoserine => threonine (M00018)
  Isoleucine biosynthesis, threonine => 2-oxobutanoate => isoleucine (M00570)
  Leucine biosynthesis, 2-oxoisovalerate => 2-oxoisocaproate (M00432)
  Arginine biosynthesis, ornithine => arginine (M00844)
